sucrosebiosynthesis, glycogendegradationI, glycogendegradationII, starchbiosynthesis, starchdegradation, GDP-glucosebiosynthesis, sucrosedegradationIII, glucoseandglucose-1-phosphatedegradation in an organism or community that the file does not name
Subsystem of PlantCoreMetabolism v1.3.0 (NAMlab/PlantEd), a genome-scale metabolic model of an organism or community that the file does not name. It holds 6 reactions.

- GLC-1-P <=> GLC-6-P in the plastid. PHOSPHOGLUCMUT-RXN:|Phosphoglucomutase| (EC 5.4.2.2), no gene assigned.
- GLC-1-P <=> GLC-6-P in the cytoplasm. PHOSPHOGLUCMUT-RXN:|Phosphoglucomutase| (EC 5.4.2.2), no gene assigned.
- GLC-1-P <=> GLC-6-P in the plastid. PHOSPHOGLUCMUT-RXN:|Phosphoglucomutase| (EC 5.4.2.2), no gene assigned.
- GLC-1-P <=> GLC-6-P in the cytoplasm. PHOSPHOGLUCMUT-RXN:|Phosphoglucomutase| (EC 5.4.2.2), no gene assigned.
- GLC-1-P <=> GLC-6-P in the plastid. PHOSPHOGLUCMUT-RXN:|Phosphoglucomutase| (EC 5.4.2.2), no gene assigned.
- GLC-1-P <=> GLC-6-P in the cytoplasm. PHOSPHOGLUCMUT-RXN:|Phosphoglucomutase| (EC 5.4.2.2), no gene assigned.